One subsystem of EMBL GEMs Weissella viridescens DSM 20410, a genome-scale metabolic model of Weissella viridescens DSM 20410: 9 reactions and 5 genes.
The model file names no subsystems; reactions are grouped by the subsystem or pathway that their identifiers have in BiGG, VMH, KEGG or MetaCyc, so a group may be only a fragment of its pathway.

1. Calcium / sodium antiporter (1:1)
   Calcium [cytosol] + Sodium [periplasm] ⇌ Sodium [cytosol] + Calcium [periplasm]

2. Cadmium (+2) transport in via permease (no H+)
   Cadmium [periplasm] → Cadmium [cytosol]

3. Iron (II) transport via ABC system (periplasm)
   ATP [cytosol] + H2O [cytosol] + Fe2+ [periplasm] → ADP [cytosol] + Fe2+ [cytosol] + H+ [cytosol] + Phosphate [cytosol]
   Genes: WP_057744876.1 or era [WP_057746334_1]

4. Potassium transport out via proton antiport (periplasm)
   Potassium [cytosol] + H+ [periplasm] → H+ [cytosol] + Potassium [periplasm]
   Genes: WP_057743279.1

5. Magnesium (Mg+2) ABC transporter (ubtake, periplasm), EC 3.6.3.2
   ATP [cytosol] + H2O [cytosol] + Magnesium [periplasm] → ADP [cytosol] + H+ [cytosol] + Magnesium [cytosol] + Phosphate [cytosol]
   Genes: WP_057743327.1

6. Sodium transport out via proton antiport (cytoplasm to periplasm)
   Sodium [cytosol] + H+ [periplasm] → H+ [cytosol] + Sodium [periplasm]
   Genes: WP_057743279.1

7. Ammonia reversible transport (periplasm)
   Ammonium [periplasm] ⇌ Ammonium [cytosol]
   Genes: none (spontaneous)

8. Zinc (Zn+2) ABC transporter, efflux (periplasm), EC 3.6.3.5
   ATP [cytosol] + H2O [cytosol] + Zinc [cytosol] → ADP [cytosol] + H+ [cytosol] + Phosphate [cytosol] + Zinc [periplasm]
   Genes: WP_057744767.1

9. Zinc transport in via permease (no H+)
   Zinc [periplasm] → Zinc [cytosol]

Subsystem: Inorganic Ion Transport and Metabolism